Gut microbiome atlas model msp_0044: Valine, leucine and isoleucine biosynthesis
Organism: Hungatella hathewayi 1 (metagenomic species pangenome msp_0044)
14 reactions.
The model file names no subsystems; reactions are grouped by the subsystem or pathway that their identifiers have in BiGG, VMH, KEGG or MetaCyc, so a group may be only a fragment of its pathway.

1. rxn00735, EC 1.1.1.85
   NADH + CO2 + 2-Oxobutyrate ⇌ NAD + D-erythro-3-Methylmalate  (cytosol)

2. rxn02751
   H2O + Citraconate ⇌ D-erythro-3-Methylmalate  (cytosol)

3. L-Valine:pyruvate aminotransferase, EC 2.6.1.66
   Pyruvate + L-Valine ⇌ L-Alanine + 3-Methyl-2-oxobutanoate  (cytosol)

4. 3-Carboxy-3-hydroxy-4-methylpentanoate 3-methyl-2-oxobutanoate-lyase, EC 2.3.3.13, 4.1.3.12
   H2O + Acetyl-CoA + 3-Methyl-2-oxobutanoate → CoA + H+ + 2-Isopropylmalate  (cytosol)

5. 2-Isopropylmalate hydro-lyase, EC 4.2.1.33
   2-Isopropylmalate ⇌ H2O + 2-Isopropylmaleate  (cytosol)

6. 3-Isopropylmalate hydro-lyase, EC 4.2.1.33
   3-Isopropylmalate ⇌ H2O + 2-Isopropylmaleate  (cytosol)

7. 3-Isopropylmalate:NAD+ oxidoreductase, EC 1.1.1.85
   NAD + 3-Isopropylmalate ⇌ NADH + H+ + 2-isopropyl-3-oxosuccinate  (cytosol)

8. (R)-2,3-Dihydroxy-3-methylbutanoate:NADP+ oxidoreductase, EC 1.1.1.86
   NADPH + H+ + 2-Oxo-3-hydroxyisovalerate → NADP + 2,3-Dihydroxy-isovalerate  (cytosol)

9. rxn05109, EC 2.3.3.-, 2.3.1.182
   H2O + Pyruvate + Acetyl-CoA → CoA + H+ + D-Citramalate  (cytosol)

10. (R)-2-Methylmalate hydro-lyase, EC 4.2.1.35
   D-Citramalate ⇌ H2O + Citraconate  (cytosol)

11. 2-aceto-2-hydroxybutanoate synthase, EC 4.1.3.18
   Pyruvate + H+ + 2-Oxobutyrate → CO2 + 2-Aceto-2-hydroxybutanoate  (cytosol)

12. (S)-2-Aceto-2-hydroxybutanoate:NADP+ oxidoreductase (isomerizing), EC 1.1.1.86, 5.4.99.3
   2-Aceto-2-hydroxybutanoate ⇌ (R)-3-Hydroxy-3-methyl-2-oxopentanoate  (cytosol)

13. (R)-2,3-Dihydroxy-3-methylpentanoate:NADP+ oxidoreductase, EC 1.1.1.86
   NADPH + H+ + (R)-3-Hydroxy-3-methyl-2-oxopentanoate → NADP + 2,3-Dihydroxy-3-methylvalerate  (cytosol)

14. (R)-2,3-Dihydroxy-3-methylpentanoate hydro-lyase, EC 4.2.1.9
   2,3-Dihydroxy-3-methylvalerate → H2O + 3MOP  (cytosol)